Folate biosynthesis in Bordetella bronchiseptica
Subsystem of 518.0 (lanl/friendlyNets), a genome-scale metabolic model of Bordetella bronchiseptica. It holds 14 reactions and 12 genes.
The model file names no subsystems; reactions are grouped by the subsystem or pathway that their identifiers have in BiGG, VMH, KEGG or MetaCyc, so a group may be only a fragment of its pathway.

- L-Glutamine + Chorismate ⇌ L-Glutamate + ADC in the cytosol. chorismate:L-glutamine aminotransferase (EC 2.6.1.85), encoded by QIY00526.1 or QIX99965.1.
- ATP + L-Glutamate + Dihydropteroate → ADP + Phosphate + H+ + Dihydrofolate in the cytosol. 7,8-dihydropteroate:L-glutamate ligase (ADP-forming) (EC 6.3.2.12, 6.3.2.17), encoded by QIX98793.1 and QIX98793.1.
- ATP + L-Glutamate + Tetrahydrofolate → THF-L-glutamate + ADP + Phosphate + H+ in the cytosol. Tetrahydrofolate:L-glutamate gamma-ligase (ADP-forming) (EC 6.3.2.17), encoded by QIX98793.1.
- ADC → Pyruvate + H+ + ABEE in the cytosol. 4-amino-4-deoxychorismate pyruvate-lyase (EC 4.1.3.38), encoded by QIX99966.1.
- ABEE + 2-Amino-4-hydroxy-6-hydroxymethyl-7-8-dihydropteridinediphosphate → PPi + H+ + Dihydropteroate in the cytosol. 2-amino-4-hydroxy-6-hydroxymethyl-7,8-dihydropteridine-diphosphate:4-aminobenzoate 2-amino-4-hydroxydihydropteridine-6-methenyltransferase (EC 2.5.1.15), encoded by QIY02198.1 or QIX99994.1 or QIX99026.1.
- ABEE + 6-hydroxymethyl dihydropterin ⇌ H2O + Dihydropteroate in the cytosol. 2-amino-4-hydroxy-6-hydroxymethyl-7,8-dihydropteridine:4-aminobenzoate 2-amino-4-hydroxydihydropteridine-6-methenyltransferase (EC 2.5.1.15), encoded by QIY02198.1 or QIX99994.1 or QIX99026.1.
- H2O + GTP → Formamidopyrimidine nucleoside triphosphate in the cytosol. GTP 8,9-hydrolase (EC 3.5.4.16), encoded by QIX99379.1.
- Formamidopyrimidine nucleoside triphosphate + H2O ⇌ 2,5-Diaminopyrimidine nucleoside triphosphate + Formate + H+ in the cytosol. formamidopyrimidine nucleoside triphosphate amidohydrolase (EC 3.5.4.16), encoded by QIX99379.1.
- 2,5-Diaminopyrimidine nucleoside triphosphate ⇌ 2,5-Diamino-6-(5'-triphosphoryl-3',4'-trihydroxy-2'-oxopentyl)- amino-4-oxopyrimidine in the cytosol. 2,5-Diaminopyrimidine nucleoside triphosphate mutase (EC 3.5.4.16), encoded by QIX99379.1.
- 2,5-Diamino-6-(5'-triphosphoryl-3',4'-trihydroxy-2'-oxopentyl)- amino-4-oxopyrimidine → 7,8-Dihydroneopterin 3'-triphosphate + H2O in the cytosol. 2-Amino-4-hydroxy-6-(erythro-1,2,3-trihydroxypropyl) dihydropteridine triphosphate hydrolase (EC 3.5.4.16), encoded by QIY00749.1 or QIX99379.1.
- 3 H2O + 7,8-Dihydroneopterin 3'-triphosphate → 3 Phosphate + 3 H+ + Dihydroneopterin in the cytosol. 2-Amino-4-hydroxy-6-(erythro-1,2,3-trihydroxypropyl) dihydropteridine triphosphate phosphohydrolase (alkaline optimum) (EC 3.1.3.1), encoded by QIX98874.1.
- Dihydroneopterin ⇌ Glycolaldehyde + 6-hydroxymethyl dihydropterin in the cytosol. 2-amino-4-hydroxy-6-(D-erythro-1,2,3-trihydroxypropyl)-7,8-dihydropteridine glycolaldehyde-lyase (EC 4.1.2.25), encoded by QIY00516.1.
- ATP + 6-hydroxymethyl dihydropterin → AMP + H+ + 2-Amino-4-hydroxy-6-hydroxymethyl-7-8-dihydropteridinediphosphate in the cytosol. ATP:2-amino-4-hydroxy-6-hydroxymethyl-7,8-dihydropteridine 6'-pyrophosphotransferase (EC 2.7.6.3), encoded by QIX99994.1.
- Base Q + 2 NADP ⇌ 7-Cyano-7-deazaguanine + 2 NADPH + 3 H+ in the cytosol. 7-aminomethyl-7-carbaguanine:NADP+ oxidoreductase (EC 1.7.1.13), encoded by QIY02573.1.